One subsystem of AGORA2 Bacillus cereus HuB1 1, a genome-scale metabolic model of Bacillus cereus HuB1 1, version 2.01: 20 reactions and 44 genes.

1. Acetyl Coenzyme A C-Acetyltransferase, EC 2.3.1.9
   2 Acetyl-CoA ⇌ Acetoacetyl-CoA + CoA  (cytosol)
   Genes: IGE_RS02095 or (IGE_RS08510 or IGE_RS10455 or IGE_RS03720) or (WP_000552075.1 or WP_001206331.1 or IGE_RS08510 or WP_033657550.1 or IGE_RS10455 or WP_001078010.1 or IGE_RS03720)

2. 2-Aminomuconate Reductase, EC 1.5.1.-
   2-aminomuconate(2-) + H2O + H+ + NADPH → 2-oxoadipate(2-) + NADP+ + Ammonium  (cytosol)
   Genes: WP_000259555.1

3. anthranilate synthase, EC 4.1.3.27
   chorismate + L-glutamine → anthranilate + L-glutamate + H+ + Pyruvate  (cytosol)
   Genes: 1053207.3.4423_2.peg or 1053207.3.4424_1.peg

4. anthranilate phosphoribosyltransferase, EC 2.4.2.18
   anthranilate + 5-Phospho-alpha-D-ribose 1-diphosphate → Diphosphate + N-(5-Phospho-D-ribosyl)anthranilate  (cytosol)
   Genes: 1053207.3.4422_5.peg

5. phosphoribosylanthranilate isomerase, EC 5.3.1.24
   N-(5-Phospho-D-ribosyl)anthranilate ⇌ 1-(2-Carboxyphenylamino)-1-deoxy-D-ribulose 5-phosphate  (cytosol)
   Genes: 1053207.3.4420_6.peg

6. indole-3-glycerol-phosphate synthase, EC 4.1.1.48
   1-(2-Carboxyphenylamino)-1-deoxy-D-ribulose 5-phosphate + H+ → C-(3-Indolyl)-glycerol 3-phosphate + CO2 + H2O  (cytosol)
   Genes: 1053207.3.4421_9.peg

7. tryptophan synthase (indoleglycerol phosphate), EC 4.2.1.20
   C-(3-Indolyl)-glycerol 3-phosphate + L-serine → Glyceraldehyde 3-phosphate + H2O + L-tryptophan  (cytosol)
   Genes: 1053207.3.4418_10.peg or 1053207.3.4419_11.peg

8. (1S,2R)-1-C-(indol-3-yl)glycerol 3-phosphate, EC 4.2.1.20
   C-(3-Indolyl)-glycerol 3-phosphate ⇌ Glyceraldehyde 3-phosphate + Indole  (cytosol)
   Genes: (IGE_RS21700 and IGE_RS21695) or IGE_RS06340

9. tryptophan synthase (indole), EC 4.2.1.122, 4.2.1.20
   Indole + L-serine → H2O + L-tryptophan  (cytosol)
   Genes: (IGE_RS21700 and IGE_RS21695) or IGE_RS06340

10. Tryptophan 2-monooxygenase, EC 1.13.12.3
   O2 + L-tryptophan → CO2 + H2O + Indole-3-acetamide  (cytosol)
   Genes: IGE_RS18730 or IGE_RS18290

11. L-Tryptophan:Oxygen 2, 3-Oxidoreductase (Decyclizing), EC 1.13.11.11, 1.13.11.52
   O2 + L-tryptophan → N-formyl-L-kynurenine  (cytosol)
   Genes: (IGE_RS14500 or WP_000661958.1) or (IGE_RS14500 or WP_000661958.1)

12. N-Formyl-L-Kynurenine Amidohydrolase, EC 3.5.1.9
   N-formyl-L-kynurenine + H2O → L-kynurenine + Formate + H+  (cytosol)
   Genes: IGE_RS14495

13. anthranilate synthase 2, EC 4.1.3.27
   chorismate + Ammonium → anthranilate + H2O + H+ + Pyruvate  (cytosol)
   Genes: (IGE_RS21725 and IGE_RS21720) or (WP_000312640.1 or IGE_RS16910)

14. 5-(2-Formylethyl)-4,6-dihydroxypicolinate: NADP+ Oxidoreductase
   5-(beta-Formylethyl)-4,6-dihydroxypicolinate + H2O + NADP+ ⇌ 5-(beta-Carboxyethyl)-4,6-dihydroxypicolinate + 2 H+ + NADPH  (cytosol)
   Genes: IGE_RS09630 or WP_000414846.1 or WP_000591711.1 or IGE_RS16555

15. 5-(2-Formylethyl)-4,6-dihydroxypicolinate: NAD+ Oxidoreductase
   5-(beta-Formylethyl)-4,6-dihydroxypicolinate + H2O + NAD+ ⇌ 5-(beta-Carboxyethyl)-4,6-dihydroxypicolinate + 2 H+ + NADH  (cytosol)
   Genes: IGE_RS16555 or WP_000591711.1 or WP_000414846.1 or IGE_RS09630

16. 3-Hydroxy-L-glutamate 1-carboxy-lyase
   3-Hydroxy-L-glutamate + H+ ⇌ 4-Amino-3-hydroxybutanoate + CO2  (cytosol)
   Genes: WP_000747514.1 or IGE_RS22650

17. 3-Hydroxy-L-Kynurenine Hydrolase, EC 3.7.1.3
   H2O + 3-hydroxy-L-kynurenine → 3-hydroxyanthranilate + L-alanine  (cytosol)
   Genes: WP_000276261.1 or IGE_RS14490

18. Catalase, EC 1.11.1.6
   2 3-hydroxyanthranilate + 4 O2 → Cinnavalininate + 2 Hydrogen peroxide + 4 H+ + 2 superoxide  (cytosol)
   Genes: IGE_RS23430 or WP_001069184.1 or IGE_RS13235 or WP_000344193.1 or IGE_RS22095

19. Picolinic Acid Decarboxylase, EC 4.1.1.45
   cis,cis-2-amino-3-(3-oxoprop-1-enyl)but-2-enedioate + H+ → 2-aminomuconate 6-semialdehyde(1-) + CO2  (cytosol)
   Genes: WP_000108822.1

20. serotonin O-methyltransferase
   5-Methyltetrahydrofolate + Serotonin ⇌ 5-Methoxytryptamine + H+ + 5,6,7,8-Tetrahydrofolate  (cytosol)
   Genes: IGE_RS21850 or WP_000444386.1

Genes: IGE_RS02095, IGE_RS08510, IGE_RS10455, IGE_RS03720, WP_000552075.1, WP_001206331.1, WP_033657550.1, WP_001078010.1, WP_000259555.1, 1053207.3.4422_5.peg, 1053207.3.4423_2.peg, 1053207.3.4424_1.peg, IGE_RS21725, IGE_RS21720, WP_000312640.1, IGE_RS16910, IGE_RS09630, WP_000414846.1, WP_000591711.1, IGE_RS16555, IGE_RS14495, WP_000747514.1, IGE_RS22650, WP_000276261.1, IGE_RS14490, IGE_RS23430, WP_001069184.1, IGE_RS13235, WP_000344193.1, IGE_RS22095, 1053207.3.4421_9.peg, IGE_RS18730, IGE_RS18290, WP_000108822.1, 1053207.3.4420_6.peg, IGE_RS21850, WP_000444386.1, IGE_RS14500, WP_000661958.1, 1053207.3.4418_10.peg, 1053207.3.4419_11.peg, IGE_RS21700, IGE_RS21695, IGE_RS06340

Subsystem: Tryptophan metabolism